Fatty acid metabolism - Oncorhynchus clarkii lewisi (westslope cutthroat trout) (part 2 of 2)
KEGG pathway ocla01212
Organism: Oncorhynchus clarkii lewisi (westslope cutthroat trout) (Eukaryotes > Animals > Fishes > other Teleostei)
Derived from the reference map by orthology, which does not show that the pathway is active here.

beta-Oxidation (module M00087, complete in this genome):
25. Butanoyl-CoA <=> Crotonoyl-CoA. Butanoyl-CoA + FAD <=> FADH2 + Crotonoyl-CoA (R01175, EC 1.3.3.6, 1.3.8.1, 1.3.8.7). Catalysed by acyl-CoA oxidase: acox1, acox3, 139424660; butyryl-CoA dehydrogenase: 139400758, 139408510; acyl-CoA dehydrogenase: acadm; short-chain 2-methylacyl-CoA dehydrogenase: acadsb.
26. Crotonoyl-CoA <=> (S)-3-Hydroxybutanoyl-CoA. (S)-3-Hydroxybutanoyl-CoA <=> Crotonoyl-CoA + H2O (R03026, EC 4.2.1.17). Catalysed by enoyl-CoA hydratase: echs1; enoyl-CoA hydratase / 3-hydroxyacyl-CoA dehydrogenase / 3,2-trans-enoyl-CoA isomerase: ehhadh; enoyl-CoA hydratase / long-chain 3-hydroxyacyl-CoA dehydrogenase: hadhab, 139383901.
27. (S)-3-Hydroxybutanoyl-CoA <=> Acetoacetyl-CoA. (S)-3-Hydroxybutanoyl-CoA + NAD+ <=> Acetoacetyl-CoA + NADH + H+ (R01975, EC 1.1.1.35). Catalysed by 3-hydroxyacyl-CoA dehydrogenase: 139419063, 139419070, hadh; enoyl-CoA hydratase / 3-hydroxyacyl-CoA dehydrogenase / 3,2-trans-enoyl-CoA isomerase: ehhadh.
28. Acetoacetyl-CoA <=> Acetyl-CoA. 2 Acetyl-CoA <=> CoA + Acetoacetyl-CoA (R00238, EC 2.3.1.16, 2.3.1.9). Catalysed by acetyl-CoA C-acetyltransferase: acat2, acat1; acetyl-CoA acyltransferase 2: 139389249, 139411036; acetyl-CoA acyltransferase: hadhb; acetyl-CoA acyltransferase 1: acaa1.

Fatty acid elongation in mitochondria (module M00085, complete in this genome):
1. Acyl-CoA + Acetyl-CoA => 3-Oxoacyl-CoA. Acyl-CoA + Acetyl-CoA <=> CoA + 3-Oxoacyl-CoA (R00391, EC 2.3.1.16). Catalysed by acetyl-CoA acyltransferase 2: 139389249, 139411036; acetyl-CoA acyltransferase: hadhb.
2. 3-Oxoacyl-CoA => (3S)-3-Hydroxyacyl-CoA. (3S)-3-Hydroxyacyl-CoA + NAD+ <=> 3-Oxoacyl-CoA + NADH + H+ (R01778, EC 1.1.1.211, 1.1.1.35). Catalysed by 3-hydroxyacyl-CoA dehydrogenase: 139419063, 139419070, hadh; enoyl-CoA hydratase / long-chain 3-hydroxyacyl-CoA dehydrogenase: hadhab, 139383901.
3. (3S)-3-Hydroxyacyl-CoA => trans-2,3-Dehydroacyl-CoA. (3S)-3-Hydroxyacyl-CoA <=> trans-2,3-Dehydroacyl-CoA + H2O (R02685, EC 4.2.1.17). Catalysed by enoyl-CoA hydratase: echs1; enoyl-CoA hydratase / long-chain 3-hydroxyacyl-CoA dehydrogenase: hadhab, 139383901.
4. trans-2,3-Dehydroacyl-CoA => Acyl-CoA. Acyl-CoA + NADP+ <=> trans-2,3-Dehydroacyl-CoA + NADPH + H+ (R07162, EC 1.3.1.38). Catalysed by mitochondrial enoyl-[acyl-carrier protein] reductase / trans-2-enoyl-CoA reductase: 139366581, 139407082.
5. From the substrate of step 1: Butanoyl-CoA + Acetyl-CoA <=> 3-Oxohexanoyl-CoA. Reaction R01177 (acat2, acat1, 139389249, 139411036, hadhb, acaa1), as in step 24 of module M00087.
6. 3-Oxohexanoyl-CoA <=> (S)-Hydroxyhexanoyl-CoA. Reaction R04748 (139419063, 139419070, hadh, ehhadh, hadhab, 139383901), as in step 23 of module M00087.
7. (S)-Hydroxyhexanoyl-CoA <=> trans-Hex-2-enoyl-CoA. Reaction R04749 (echs1, ehhadh, hadhab, 139383901), as in step 22 of module M00087.
8. trans-Hex-2-enoyl-CoA => Hexanoyl-CoA. trans-Hex-2-enoyl-CoA + NADPH + H+ <=> Hexanoyl-CoA + NADP+ (R06985, EC 1.3.1.38). Catalysed by mitochondrial enoyl-[acyl-carrier protein] reductase / trans-2-enoyl-CoA reductase: 139366581, 139407082.
9. Hexanoyl-CoA + Acetyl-CoA <=> 3-Oxooctanoyl-CoA. Reaction R04747 (139389249, 139411036, hadhb, acaa1), as in step 20 of module M00087.
10. 3-Oxooctanoyl-CoA <=> (S)-3-Hydroxyoctanoyl-CoA. Reaction R04745 (139419063, 139419070, hadh, ehhadh, hadhab, 139383901), as in step 19 of module M00087.
11. (S)-3-Hydroxyoctanoyl-CoA <=> trans-Oct-2-enoyl-CoA. Reaction R04746 (echs1, ehhadh, hadhab, 139383901), as in step 18 of module M00087.
12. trans-Oct-2-enoyl-CoA => Octanoyl-CoA. Octanoyl-CoA + NADP+ <=> trans-Oct-2-enoyl-CoA + NADPH + H+ (R03776, EC 1.3.1.38). Catalysed by mitochondrial enoyl-[acyl-carrier protein] reductase / trans-2-enoyl-CoA reductase: 139366581, 139407082.
13. Octanoyl-CoA + Acetyl-CoA <=> 3-Oxodecanoyl-CoA. Reaction R03778 (139389249, 139411036, hadhb, acaa1), as in step 16 of module M00087.
14. 3-Oxodecanoyl-CoA <=> (S)-Hydroxydecanoyl-CoA. Reaction R04743 (139419063, 139419070, hadh, ehhadh, hadhab, 139383901), as in step 15 of module M00087.
15. (S)-Hydroxydecanoyl-CoA <=> trans-Dec-2-enoyl-CoA. Reaction R04744 (echs1, ehhadh, hadhab, 139383901), as in step 14 of module M00087.
16. trans-Dec-2-enoyl-CoA => Decanoyl-CoA. Decanoyl-CoA + NADP+ <=> trans-Dec-2-enoyl-CoA + NADPH + H+ (R04753, EC 1.3.1.38). Catalysed by mitochondrial enoyl-[acyl-carrier protein] reductase / trans-2-enoyl-CoA reductase: 139366581, 139407082.
17. Decanoyl-CoA + Acetyl-CoA <=> 3-Oxododecanoyl-CoA. Reaction R04742 (139389249, 139411036, hadhb, acaa1), as in step 12 of module M00087.
18. 3-Oxododecanoyl-CoA <=> (S)-3-Hydroxydodecanoyl-CoA. Reaction R04741 (139419063, 139419070, hadh, ehhadh, hadhab, 139383901), as in step 11 of module M00087.
19. (S)-3-Hydroxydodecanoyl-CoA <=> 2-trans-Dodecenoyl-CoA. Reaction R04170 (echs1, ehhadh, hadhab, 139383901), as in step 10 of module M00087.
20. 2-trans-Dodecenoyl-CoA => Lauroyl-CoA. Lauroyl-CoA + NADP+ <=> 2-trans-Dodecenoyl-CoA + NADPH + H+ (R03856, EC 1.3.1.38). Catalysed by mitochondrial enoyl-[acyl-carrier protein] reductase / trans-2-enoyl-CoA reductase: 139366581, 139407082.
21. Lauroyl-CoA + Acetyl-CoA <=> 3-Oxotetradecanoyl-CoA. Reaction R03858 (139389249, 139411036, hadhb, acaa1), as in step 8 of module M00087.
22. 3-Oxotetradecanoyl-CoA <=> (S)-3-Hydroxytetradecanoyl-CoA. Reaction R04739 (139419063, 139419070, hadh, ehhadh, hadhab, 139383901), as in step 7 of module M00087.
23. (S)-3-Hydroxytetradecanoyl-CoA <=> trans-Tetradec-2-enoyl-CoA. Reaction R04740 (echs1, ehhadh, hadhab, 139383901), as in step 6 of module M00087.
24. trans-Tetradec-2-enoyl-CoA => Tetradecanoyl-CoA. Tetradecanoyl-CoA + NADP+ <=> trans-Tetradec-2-enoyl-CoA + NADPH + H+ (R03989, EC 1.3.1.38). Catalysed by mitochondrial enoyl-[acyl-carrier protein] reductase / trans-2-enoyl-CoA reductase: 139366581, 139407082.
25. Tetradecanoyl-CoA + Acetyl-CoA <=> 3-Oxopalmitoyl-CoA. Reaction R03991 (139389249, 139411036, hadhb, acaa1), as in step 4 of module M00087.
26. 3-Oxopalmitoyl-CoA <=> (S)-3-Hydroxyhexadecanoyl-CoA. Reaction R04737 (139419063, 139419070, hadh, ehhadh, hadhab, 139383901), as in step 3 of module M00087.
27. (S)-3-Hydroxyhexadecanoyl-CoA <=> trans-Hexadec-2-enoyl-CoA. Reaction R04738 (echs1, ehhadh, hadhab, 139383901), as in step 2 of module M00087.
28. trans-Hexadec-2-enoyl-CoA => Palmitoyl-CoA. Palmitoyl-CoA + NADP+ <=> trans-Hexadec-2-enoyl-CoA + NADPH + H+ (R01278, EC 1.3.1.38). Catalysed by mitochondrial enoyl-[acyl-carrier protein] reductase / trans-2-enoyl-CoA reductase: 139366581, 139407082.

beta-Oxidation, peroxisome, VLCFA (module M00861, complete in this genome):
1. (6Z,9Z,12Z,15Z,18Z,21Z)-Tetracosahexaenoyl-CoA => (2E,6Z,9Z,12Z,15Z,18Z,21Z)-Tetracosaheptaenoyl-CoA. (6Z,9Z,12Z,15Z,18Z,21Z)-Tetracosahexaenoyl-CoA + Oxygen <=> (2E,6Z,9Z,12Z,15Z,18Z,21Z)-Tetracosaheptaenoyl-CoA + Hydrogen peroxide (R07934, EC 1.3.3.6). Catalysed by acyl-CoA oxidase: acox1, acox3, 139424660.
2. (2E,6Z,9Z,12Z,15Z,18Z,21Z)-Tetracosaheptaenoyl-CoA => (3R,6Z,9Z,12Z,15Z,18Z,21Z)-3-Hydroxytetracosahexaenoyl-CoA. (3R,6Z,9Z,12Z,15Z,18Z,21Z)-3-Hydroxytetracosahexaenoyl-CoA <=> (2E,6Z,9Z,12Z,15Z,18Z,21Z)-Tetracosaheptaenoyl-CoA + H2O (R07935, EC 4.2.1.119). Catalysed by (3R)-3-hydroxyacyl-CoA dehydrogenase / 3a,7a,12a-trihydroxy-5b-cholest-24-enoyl-CoA hydratase / enoyl-CoA hydratase 2: hsd17b4 (139410622).
3. (3R,6Z,9Z,12Z,15Z,18Z,21Z)-3-Hydroxytetracosahexaenoyl-CoA => (6Z,9Z,12Z,15Z,18Z,21Z)-3-Oxotetracosahexaenoyl-CoA. (3R,6Z,9Z,12Z,15Z,18Z,21Z)-3-Hydroxytetracosahexaenoyl-CoA + NAD+ <=> (6Z,9Z,12Z,15Z,18Z,21Z)-3-Oxotetracosahexaenoyl-CoA + NADH + H+ (R07936, EC 1.1.1.-). Catalysed by (3R)-3-hydroxyacyl-CoA dehydrogenase / 3a,7a,12a-trihydroxy-5b-cholest-24-enoyl-CoA hydratase / enoyl-CoA hydratase 2: hsd17b4.
4. (6Z,9Z,12Z,15Z,18Z,21Z)-3-Oxotetracosahexaenoyl-CoA => (4Z,7Z,10Z,13Z,16Z,19Z)-Docosahexaenoyl-CoA. (4Z,7Z,10Z,13Z,16Z,19Z)-Docosahexaenoyl-CoA + Acetyl-CoA <=> CoA + (6Z,9Z,12Z,15Z,18Z,21Z)-3-Oxotetracosahexaenoyl-CoA (R07937, EC 2.3.1.16, 2.3.1.176). Catalysed by acetyl-CoA acyltransferase 1: acaa1; sterol carrier protein 2: scp2a (139387085).
5. New starting compound: (6Z,9Z,12Z,15Z,18Z)-Tetracosapentaenoyl-CoA => (2E,6Z,9Z,12Z,15Z,18Z)-Tetracosahexaenoyl-CoA. (6Z,9Z,12Z,15Z,18Z)-Tetracosapentaenoyl-CoA + Oxygen <=> (2E,6Z,9Z,12Z,15Z,18Z)-Tetracosahexaenoyl-CoA + Hydrogen peroxide (R07950, EC 1.3.3.6). Catalysed by acyl-CoA oxidase: acox1, acox3, 139424660.
6. (2E,6Z,9Z,12Z,15Z,18Z)-Tetracosahexaenoyl-CoA => (3R,6Z,9Z,12Z,15Z,18Z)-3-Hydroxytetracosapentaenoyl-CoA. (3R,6Z,9Z,12Z,15Z,18Z)-3-Hydroxytetracosapentaenoyl-CoA <=> (2E,6Z,9Z,12Z,15Z,18Z)-Tetracosahexaenoyl-CoA + H2O (R07951, EC 4.2.1.119). Catalysed by (3R)-3-hydroxyacyl-CoA dehydrogenase / 3a,7a,12a-trihydroxy-5b-cholest-24-enoyl-CoA hydratase / enoyl-CoA hydratase 2: hsd17b4.
7. (3R,6Z,9Z,12Z,15Z,18Z)-3-Hydroxytetracosapentaenoyl-CoA => (6Z,9Z,12Z,15Z,18Z)-3-Oxotetracosapentaenoyl-CoA. (3R,6Z,9Z,12Z,15Z,18Z)-3-Hydroxytetracosapentaenoyl-CoA + NAD+ <=> (6Z,9Z,12Z,15Z,18Z)-3-Oxotetracosapentaenoyl-CoA + NADH + H+ (R07952, EC 1.1.1.-). Catalysed by (3R)-3-hydroxyacyl-CoA dehydrogenase / 3a,7a,12a-trihydroxy-5b-cholest-24-enoyl-CoA hydratase / enoyl-CoA hydratase 2: hsd17b4.
8. (6Z,9Z,12Z,15Z,18Z)-3-Oxotetracosapentaenoyl-CoA => (4Z,7Z,10Z,13Z,16Z)-Docosapentaenoyl-CoA. (4Z,7Z,10Z,13Z,16Z)-Docosapentaenoyl-CoA + Acetyl-CoA <=> CoA + (6Z,9Z,12Z,15Z,18Z)-3-Oxotetracosapentaenoyl-CoA (R07953, EC 2.3.1.16, 2.3.1.176). Catalysed by acetyl-CoA acyltransferase 1: acaa1; sterol carrier protein 2: scp2a.

Fatty acid biosynthesis, initiation (module M00082, complete in this genome):
1. Acetyl-CoA => Malonyl-CoA. ATP + Acetyl-CoA + HCO3- <=> ADP + Orthophosphate + Malonyl-CoA (R00742, EC 6.4.1.2). Catalysed by acetyl-CoA carboxylase / biotin carboxylase 1: 139418458, acaca (139422947).
2. Malonyl-CoA => Malonyl-[acyl-carrier protein]. Malonyl-CoA + Acyl-carrier protein <=> CoA + Malonyl-[acyl-carrier protein] (R01626, EC 2.3.1.39, 2.3.1.85). Catalysed by [acyl-carrier-protein] S-malonyltransferase: 139378454; fatty acid synthase, animal type: 139376776, 139381950.
3. From the substrate of step 1: Acetyl-CoA => Acetyl-[acyl-carrier protein]. Acetyl-CoA + Acyl-carrier protein <=> CoA + Acetyl-[acyl-carrier protein] (R01624, EC 2.3.1.85). Catalysed by fatty acid synthase, animal type: 139376776, 139381950.
4. Acetyl-[acyl-carrier protein] + Malonyl-[acyl-carrier protein] => Acetoacetyl-[acp]. Reaction R04355 (139376776, 139381950, oxsm), as in step 1 of module M00083.

Further reactions:
Hexadecanoic acid => Palmitoyl-CoA. ATP + Hexadecanoic acid + CoA <=> AMP + Palmitoyl-CoA + Diphosphate (R01280, EC 6.2.1.3). Catalysed by long-chain-fatty-acid---CoA ligase: 139366501, acsl5 (139368239), 139374926, 139376026, 139382876, 139385704, 139386649, acsl2 (139389262), 139390639, 139410894, 139418032, 139418357, acsl1a (139418771), 139420792, 139423014; long-chain-fatty-acid---CoA ligase: 139389381, 139406578, acsbg2 (139409223), 139410753.
Hexadecanoyl-[acp] => Hexadecanoic acid. Hexadecanoyl-[acp] + H2O <=> Acyl-carrier protein + Hexadecanoic acid (R01706, EC 2.3.1.85). Catalysed by fatty acid synthase, animal type: 139376776, 139381950.
Hexadecanoyl-[acp] => 3-Oxostearoyl-[acp]. Hexadecanoyl-[acp] + Malonyl-[acyl-carrier protein] <=> 3-Oxostearoyl-[acp] + Acyl-carrier protein + CO2 (R07762, EC 2.3.1.179, 2.3.1.199). Catalysed by 3-oxoacyl-[acyl-carrier-protein] synthase II: oxsm; elongation of very long chain fatty acids protein 6: elovl6 (139366352), 139367489, 139377443, 139381486, 139390684.
Palmitoyl-CoA => Hexadecanoic acid. Palmitoyl-CoA + H2O <=> CoA + Hexadecanoic acid (R01274, EC 3.1.2.22). Catalysed by palmitoyl-protein thioesterase: 139373340, ppt1 (139373410), 139391781, 139392097, 139405907.
Palmitoyl-CoA => 3-Oxostearoyl-CoA. Malonyl-CoA + Palmitoyl-CoA <=> 3-Oxostearoyl-CoA + CoA + CO2 (R07758, EC 2.3.1.199). Catalysed by elongation of very long chain fatty acids protein 6: elovl6, 139367489, 139377443, 139381486, 139390684.
3-Oxostearoyl-CoA => 3-Hydroxyoctadecanoyl-CoA. 3-Oxostearoyl-CoA + NADPH + H+ <=> 3-Hydroxyoctadecanoyl-CoA + NADP+ (R07759, EC 1.1.1.330). Catalysed by 17beta-estradiol 17-dehydrogenase / very-long-chain 3-oxoacyl-CoA reductase: 139368920, 139384697, 139403886, 139403917, 139406426, hsd20b2 (139418312).
3-Hydroxyoctadecanoyl-CoA => (2E)-Octadecenoyl-CoA. 3-Hydroxyoctadecanoyl-CoA <=> (2E)-Octadecenoyl-CoA + H2O (R07760, EC 4.2.1.134). Catalysed by very-long-chain (3R)-3-hydroxyacyl-CoA dehydratase: 139367190, 139380846, 139384317, 139384751, 139400830, 139406286, 139412277, hacd4 (139416118), 139420458.
(2E)-Octadecenoyl-CoA => Stearoyl-CoA. (2E)-Octadecenoyl-CoA + NADPH + H+ <=> Stearoyl-CoA + NADP+ (R07761, EC 1.3.1.93). Catalysed by very-long-chain enoyl-CoA reductase: 139365062, 139366666, 139370233, 139387565, 139405408, tecrl2a (139420363), 139421534, 139424310.
Links Stearoyl-CoA and Oleoyl-CoA. Stearoyl-CoA + 2 Ferrocytochrome b5 + Oxygen + 2 H+ <=> Oleoyl-CoA + 2 Ferricytochrome b5 + 2 H2O (R02222, EC 1.14.19.1). Catalysed by stearoyl-CoA desaturase (Delta-9 desaturase): 139381358, 139381461, 139401794, 139408856, 139411105, 139413072.
Linoleoyl-CoA => gamma-Linolenoyl-CoA. Linoleoyl-CoA + 2 Ferrocytochrome b5 + Oxygen + 2 H+ <=> gamma-Linolenoyl-CoA + 2 Ferricytochrome b5 + 2 H2O (R03814, EC 1.14.19.3). Catalysed by acyl-CoA 6-desaturase (Delta-6 desaturase): 139406304, fads2 (139406305), 139406306, 139406347.
(9Z,12Z,15Z)-Octadecatrienoyl-CoA => (6Z,9Z,12Z,15Z)-Octadecatetraenoyl-CoA. (9Z,12Z,15Z)-Octadecatrienoyl-CoA + 2 Ferrocytochrome b5 + Oxygen + 2 H+ <=> (6Z,9Z,12Z,15Z)-Octadecatetraenoyl-CoA + 2 Ferricytochrome b5 + 2 H2O (R07933, EC 1.14.19.3). Catalysed by acyl-CoA 6-desaturase (Delta-6 desaturase): 139406304, fads2, 139406306, 139406347.
Oleoyl-CoA => (6Z,9Z)-Octadecadienoyl-CoA. Oleoyl-CoA + 2 Ferrocytochrome b5 + Oxygen + 2 H+ <=> (6Z,9Z)-Octadecadienoyl-CoA + 2 Ferricytochrome b5 + 2 H2O (R12167, EC 1.14.19.3). Catalysed by acyl-CoA 6-desaturase (Delta-6 desaturase): 139406304, fads2, 139406306, 139406347.
L-Palmitoylcarnitine => Palmitoyl-CoA. Palmitoyl-CoA + L-Carnitine <=> CoA + L-Palmitoylcarnitine (R01923, EC 2.3.1.21). Catalysed by carnitine O-palmitoyltransferase 1, liver isoform: cpt1ab (139367939), 139368194, cpt1b (139372973), 139406008, cpt1aa (139411684), cpt1a2b (139420946); carnitine O-palmitoyltransferase 2: cpt2 (139409443).
(9Z,12Z,15Z,18Z,21Z)-Tetracosapentaenoyl-CoA => (6Z,9Z,12Z,15Z,18Z,21Z)-Tetracosahexaenoyl-CoA. (9Z,12Z,15Z,18Z,21Z)-Tetracosapentaenoyl-CoA + 2 Ferrocytochrome b5 + Oxygen + 2 H+ <=> (6Z,9Z,12Z,15Z,18Z,21Z)-Tetracosahexaenoyl-CoA + 2 Ferricytochrome b5 + 2 H2O (R11110, EC 1.14.19.3). Catalysed by acyl-CoA 6-desaturase (Delta-6 desaturase): 139406304, fads2, 139406306, 139406347.
(9Z,12Z,15Z,18Z)-Tetracosatetraenoyl-CoA => (6Z,9Z,12Z,15Z,18Z)-Tetracosapentaenoyl-CoA. (9Z,12Z,15Z,18Z)-Tetracosatetraenoyl-CoA + 2 Ferrocytochrome b5 + Oxygen + 2 H+ <=> (6Z,9Z,12Z,15Z,18Z)-Tetracosapentaenoyl-CoA + 2 Ferricytochrome b5 + 2 H2O (R11111, EC 1.14.19.3). Catalysed by acyl-CoA 6-desaturase (Delta-6 desaturase): 139406304, fads2, 139406306, 139406347.
Icosenoyl-CoA => (8Z,11Z)-Icosadienoyl-CoA. Icosenoyl-CoA + 2 Ferrocytochrome b5 + Oxygen + 2 H+ <=> (8Z,11Z)-Icosadienoyl-CoA + 2 Ferricytochrome b5 + 2 H2O (R12168, EC 1.14.19.3). Catalysed by acyl-CoA 6-desaturase (Delta-6 desaturase): 139406304, fads2, 139406306, 139406347.
(11Z,14Z,17Z)-Icosatrienoyl-CoA => (8Z,11Z,14Z,17Z)-Icosatetraenoyl-CoA. (11Z,14Z,17Z)-Icosatrienoyl-CoA + 2 Ferrocytochrome b5 + Oxygen + 2 H+ <=> (8Z,11Z,14Z,17Z)-Icosatetraenoyl-CoA + 2 Ferricytochrome b5 + 2 H2O (R12170, EC 1.14.19.3). Catalysed by acyl-CoA 6-desaturase (Delta-6 desaturase): 139406304, fads2, 139406306, 139406347.
(11Z,14Z)-Icosadienoyl-CoA => 8,11,14-Eicosatrienoyl-CoA. (11Z,14Z)-Icosadienoyl-CoA + 2 Ferrocytochrome b5 + Oxygen + 2 H+ <=> 8,11,14-Eicosatrienoyl-CoA + 2 Ferricytochrome b5 + 2 H2O (R12171, EC 1.14.19.3). Catalysed by acyl-CoA 6-desaturase (Delta-6 desaturase): 139406304, fads2, 139406306, 139406347.
Malonate => Malonyl-CoA. ATP + Malonate + CoA <=> AMP + Diphosphate + Malonyl-CoA (R12300, EC 6.2.1.76, 6.2.1.-). Catalysed by malonyl-CoA/methylmalonyl-CoA synthetase: acsf3 (139385103).

Other genes on the map:
139420179: very long chain fatty acid elongase 2-like [K10205; EC 2.3.1.199]
elovl5 (139376926): very long chain fatty acid elongase 5 [K10244; EC 2.3.1.199]
139381227: very long chain fatty acid elongase 5-like [K10244; EC 2.3.1.199]
139377355: very long chain fatty acid elongase 1-like isoform X1 [K10247; EC 2.3.1.199]
139387302: very long chain fatty acid elongase 1-like [K10247; EC 2.3.1.199]
139409008: very long chain fatty acid elongase 1-like [K10247; EC 2.3.1.199]
elovl1b (139422819): elongation of very long chain fatty acids protein 1b [K10247; EC 2.3.1.199]
elovl8a (139386972): ELOVL fatty acid elongase 8a [K10249; EC 2.3.1.199]
139394313: very long chain fatty acid elongase 4-like [K10249; EC 2.3.1.199]
139405616: very long chain fatty acid elongase 4-like [K10249; EC 2.3.1.199]
139405625: very long chain fatty acid elongase 4-like [K10249; EC 2.3.1.199]
139407200: very long chain fatty acid elongase 4-like [K10249; EC 2.3.1.199]
139409001: very long chain fatty acid elongase 4-like [K10249; EC 2.3.1.199]
139415215: very long chain fatty acid elongase 4-like [K10249; EC 2.3.1.199]
139421997: very long chain fatty acid elongase 4-like isoform X1 [K10249; EC 2.3.1.199]
139389978: very long chain fatty acid elongase 7-like [K10250; EC 2.3.1.199]
139408337: very long chain fatty acid elongase 7-like [K10250; EC 2.3.1.199]
139411133: very long chain fatty acid elongase 7-like [K10250; EC 2.3.1.199]
139391997: estradiol 17-beta-dehydrogenase 8-like [K13370; EC 1.1.1.62, 1.1.1.239]

Modules complete in this genome:
beta-Oxidation, acyl-CoA synthesis (M00086)
Fatty acid elongation in endoplasmic reticulum (M00415)
Fatty acid biosynthesis, initiation (M00082)
Fatty acid biosynthesis, elongation (M00083)
Fatty acid elongation in mitochondria (M00085)
beta-Oxidation (M00087)
beta-Oxidation, peroxisome, VLCFA (M00861)
Fatty acid biosynthesis in mitochondria, animals (M00873)
